One subsystem of Path2Models BMID000000141374, a genome-scale metabolic model of Bacillus weihenstephanensis (strain KBAB4): 12 reactions and 14 genes.
The model assigns no subsystems; reactions are grouped by the KEGG pathway of their KEGG reaction, so a group may be only a fragment of its pathway. Arrows are two-way because the pipeline did not curate directions.

1. ATP:FMN adenylyltransferase, EC 2.7.7.2
   H(+) + ATP + flavin mononucleotide <-> diphosphate(3-) + FAD  (intracellular)
   Genes: BcerKBAB4_3631 or MetaCyc_GHRU_3746_MONOMER

2. GTP 7,8-8,9-dihydrolase (diphosphate-forming), EC 3.5.4.25
   3 H2O + GTP <-> 2 H(+) + diphosphate(3-) + formate + 2,5-diamino-4-hydroxy-6-(5-phosphonatoribosylamino)pyrimidine(3-)  (intracellular)
   Genes: BcerKBAB4_3943 or MetaCyc_GHRU_4058_MONOMER

3. 2,5-Diamino-6-hydroxy-4-(5-phosphoribosylamino)-pyrimidine 2-aminohydrolase, EC 3.5.4.26
   H(+) + H2O + 2,5-diamino-4-hydroxy-6-(5-phosphonatoribosylamino)pyrimidine(3-) <-> NH4(+) + 5-amino-6-(5-phospho-D-ribosylamino)uracil  (intracellular)
   Genes: BcerKBAB4_3941 or MetaCyc_GHRU_4056_MONOMER

4. 5-amino-6-(5-phosphoribitylamino)uracil:NADP+ 1'-oxidoreductase, EC 1.1.1.193
   H(+) + 5-amino-6-(5-phospho-D-ribosylamino)uracil + NADPH <-> 5-amino-6-(5-phospho-D-ribitylamino)uracil + NADP(+)  (intracellular)
   Genes: BcerKBAB4_3941 or MetaCyc_GHRU_4056_MONOMER

5. R07280, EC 3.1.3.-
   5-amino-6-(D-ribitylamino)uracil + phosphate <-> 5-amino-6-(5-phospho-D-ribitylamino)uracil + H2O  (intracellular)

6. FMNH2:NADP+ oxidoreductase, EC 1.5.1.-, 1.5.1.29, 1.5.1.38, 1.5.1.39
   2 H(+) + flavin mononucleotide + NADPH <-> FMNH2 + NADP(+)  (intracellular)
   Genes: MetaCyc_GHRU_5264_MONOMER or MetaCyc_GHRU_2878_MONOMER

7. FMNH2:NAD+ oxidoreductase, EC 1.5.1.-, 1.5.1.29, 1.5.1.39, 1.5.1.41, 1.5.1.42
   2 H(+) + NADH(2-) + flavin mononucleotide <-> FMNH2 + NAD(+)  (intracellular)
   Genes: MetaCyc_GHRU_952_MONOMER or MetaCyc_GHRU_3448_MONOMER

8. D-ribulose 5-phosphate formate-lyase (L-3,4-dihydroxybutan-2-one 4-phosphate-forming), EC 4.1.99.12
   H(+) + 1-deoxy-L-glycero-tetrulose 4-phosphate + formate <-> D-ribulose 5-phosphate(2-)  (intracellular)
   Genes: BcerKBAB4_3943 or MetaCyc_GHRU_4058_MONOMER

9. ATP:riboflavin 5'-phosphotransferase, EC 2.7.1.26
   H(+) + flavin mononucleotide + ADP <-> riboflavin + ATP  (intracellular)
   Genes: BcerKBAB4_3631 or MetaCyc_GHRU_3746_MONOMER

10. 6,7-Dimethyl-8-(1-D-ribityl)lumazine:6,7-dimethyl-8-(1-D-ribityl)lumazine 2,3-butanediyltransferase, EC 2.5.1.9
   H(+) + riboflavin + 5-amino-6-(D-ribitylamino)uracil <-> H(+) + 2 6,7-dimethyl-8-(1-D-ribityl)lumazine  (intracellular)
   Genes: BcerKBAB4_3942 or MetaCyc_GHRU_4057_MONOMER or MetaCyc_GHRU_4059_MONOMER

11. 5-amino-6-(D-ribitylamino)uracil butanedionetransferase, EC 2.5.1.78, 2.5.1.9
   H(+) + 6,7-dimethyl-8-(1-D-ribityl)lumazine + 2 H2O + phosphate <-> H(+) + 1-deoxy-L-glycero-tetrulose 4-phosphate + 5-amino-6-(D-ribitylamino)uracil  (intracellular)
   Genes: BcerKBAB4_3944 or MetaCyc_GHRU_4059_MONOMER

12. CTP:riboflavin 5'-phosphotransferase, EC 2.7.1.161
   H(+) + CDP + flavin mononucleotide <-> riboflavin + CTP(3-)  (intracellular)
   Genes: BcerKBAB4_3631

Subsystem: Riboflavin metabolism